Threonine and Lysine Metabolism in unclassified Eubacteriales
Subsystem of Clostridiales sp. 1_7_47FAA (cgj-tang/MAMBO_MCMC_run), a genome-scale metabolic model of unclassified Eubacteriales. It holds 11 reactions and 19 genes.
The model file names no subsystems; reactions are grouped by the subsystem or pathway that their identifiers have in BiGG, VMH, KEGG or MetaCyc, so a group may be only a fragment of its pathway.

reaction | equation | compartment | EC | gene rule | PMID
L-2-amino-3-oxobutanoate decarboxylation (spontaneous) | L-2-amino-3-oxobutanoic acid + H+ => ammonioacetone + CO2 | cytosol | 1.1.1.381 | - | -
diaminopimelate epimerase | LL-2,6-Diaminoheptanedioate <=> meso-2,6-Diaminoheptanedioate | cytosol | 5.1.1.7 | 457421.5.peg.337 [g336] or 457421.5.peg.340 [g337] | -
diaminopimelate decarboxylase | meso-2,6-Diaminoheptanedioate + H+ => CO2 + L-lysinium(1+) | cytosol | 4.1.1.20 | 457421.5.peg.963 [g335] | -
Lysine 2,3-aminomutase (EC 5.4.3.2) | L-lysinium(1+) <=> (3S)-3,6-Diaminohexanoate | cytosol | 5.4.3.2 | 0000000.0.peg.3563 [g852] | -
lysine decarboxylase | H+ + L-lysinium(1+) => 1,5-Diaminopentane + CO2 | cytosol | 4.1.1.18 | 0000000.0.peg.5788 [g223] | -
homoserine dehydrogenase (NADPH) | L-homoserine + NADP+ <=> L-Aspartate 4-semialdehyde + H+ + NADPH | cytosol | 1.1.1.3 | 457421.5.peg.3396 [g734] or 457421.5.peg.5692 [g735] | -
aspartate-semialdehyde dehydrogenase | L-Aspartate 4-semialdehyde + NADP+ + phosphate <=> 4-Phospho-L-aspartate + H+ + NADPH | cytosol | 1.2.1.11 | 457421.5.peg.610 [g227] | -
dihydrodipicolinate synthase | L-Aspartate 4-semialdehyde + pyruvate => 2,3-Dihydrodipicolinate + 2 H2O + H+ | cytosol | 4.3.3.7 | 457421.5.peg.1088 [g367] or 457421.5.peg.1551 [g368] or 457421.5.peg.2720 [g369] or 457421.5.peg.3660 [g370] or 457421.5.peg.4142 [g371] or 457421.5.peg.5044 [g372] or 457421.5.peg.5364 [g373] | -
dihydrodipicolinate reductase (NADPH) | 2,3-Dihydrodipicolinate + H+ + NADPH => NADP+ + 2,3,4,5-Tetrahydrodipicolinate | cytosol | 1.3.1.26 | 457421.5.peg.5045 [g366] | -
homoserine kinase | ATP + L-homoserine => ADP + H+ + O-phosphonato-L-homoserine(2-) | cytosol | 2.7.1.39 | 457421.5.peg.1258 [g736] | -
threonine synthase | H2O + O-phosphonato-L-homoserine(2-) => phosphate + L-threonine | cytosol | 4.2.3.1 | 457421.5.peg.1412 [g1161] or 457421.5.peg.243 [g1162] | -